# Cysteine and methionine metabolism - Arthrobacter sp. EM1
KEGG pathway arte00270
Organism: Arthrobacter sp. EM1 (Prokaryotes > Bacteria > Actinomycetota > Arthrobacter)
Projected from a reference pathway through KEGG orthologs, so not all of it need apply to this organism.
Only part of this genome's gene assignments is listed here.
Class: Metabolism > Amino acid metabolism

Cysteine and methionine are sulfur-containing amino acids. Cysteine is synthesized from serine through different pathways in different organism groups. In bacteria and plants, cysteine is converted from serine (via acetylserine) by transfer of hydrogen sulfide. In animals, methionine-derived homocysteine is used as sulfur source and its condensation product with serine (cystathionine) is converted to cysteine. Cysteine is metabolized to pyruvate in multiple routes. Methionine is an essential amino acid, which animals cannot synthesize. In bacteria and plants, methionine is synthesized from aspartate. S-Adenosylmethionine (SAM), synthesized from methionine and ATP, is a methyl group donor in many important transfer reactions including DNA methylation for regulation of gene expression. SAM may also be used to regenerate methionine in the methionine salvage pathway.

Methionine degradation (module M00035, partly present)
Step 1: L-Methionine => S-Adenosyl-L-methionine. Orthophosphate + Diphosphate + S-Adenosyl-L-methionine <=> ATP + L-Methionine + H2O (R00177, EC 2.5.1.6). Catalysed by S-adenosylmethionine synthetase: metK (QI450_08675).
Step 2: S-Adenosyl-L-methionine => S-Adenosyl-L-homocysteine. Reaction R04858.
Step 3: S-Adenosyl-L-homocysteine => L-Homocysteine. S-Adenosyl-L-homocysteine + H2O <=> Adenosine + L-Homocysteine (R00192, EC 3.13.2.1). Catalysed by adenosylhomocysteinase: ahcY (QI450_03195).
Step 4: L-Serine + L-Homocysteine => L-Cystathionine. L-Serine + L-Homocysteine <=> L-Cystathionine + H2O (R01290, EC 4.2.1.22). Catalysed by cystathionine beta-synthase: QI450_12960.

Further reactions
* 4-Phospho-L-aspartate => L-Aspartate 4-semialdehyde. L-Aspartate 4-semialdehyde + Orthophosphate + NADP+ <=> 4-Phospho-L-aspartate + NADPH + H+ (R02291, EC 1.2.1.11). Catalysed by aspartate-semialdehyde dehydrogenase: asd (QI450_12740).
* L-Homoserine => O-Phospho-L-homoserine. ATP + L-Homoserine <=> ADP + O-Phospho-L-homoserine (R01771, EC 2.7.1.39). Catalysed by homoserine kinase: thrB (QI450_10705).
* L-Serine <=> O-Acetyl-L-serine. L-Serine + Acetyl-CoA <=> O-Acetyl-L-serine + CoA (R00586, EC 2.3.1.30). Catalysed by serine O-acetyltransferase: cysE (QI450_09810).
* 3-Sulfino-L-alanine => 3-Sulfinylpyruvate. 3-Sulfino-L-alanine + 2-Oxoglutarate <=> 3-Sulfinylpyruvate + L-Glutamate (R02619, EC 2.6.1.1). Catalysed by aspartate aminotransferase: QI450_04150.
* L-Cysteine <=> Mercaptopyruvate. L-Cysteine + 2-Oxoglutarate <=> Mercaptopyruvate + Glutamate (R00896, EC 2.6.1.1). Catalysed by aspartate aminotransferase: QI450_04150.
* L-Cysteate <=> 3-Sulfopyruvate. L-Cysteate + 2-Oxoglutarate <=> 3-Sulfopyruvate + L-Glutamate (R02433, EC 2.6.1.1). Catalysed by aspartate aminotransferase: QI450_04150.
* O-Phospho-L-serine <=> 3-Phosphonooxypyruvate. O-Phospho-L-serine + 2-Oxoglutarate <=> 3-Phosphonooxypyruvate + L-Glutamate (R04173, EC 2.6.1.52). Catalysed by phosphoserine aminotransferase: serC (QI450_01715).

Modules complete in this genome
* Cysteine biosynthesis, serine => cysteine (M00021)
